Cardiolipin Biosynthesis CL(15:1(9Z)/16:1(9Z)/15:1(11Z)/16:1(9Z)) (SMP0011502, PW012360)

Organism: Saccharomyces cerevisiae
Category: Metabolic

Reactions and transport
1. Hydrogen Ion + Glycerone phosphate + NADPH => NADP + Glycerol 3-phosphate
2. (2E)-Hexadecenoyl-CoA + Glycerol 3-phosphate => Coenzyme A + 1-palmitoylglycerol 3-phosphate; enzyme: Glycerol-3-phosphate O-acyltransferase (GPT2, SCT1)
3. Palmityl-CoA + 1-palmitoylglycerol 3-phosphate => Coenzyme A + PA(15:1(9Z)/16:1(9Z)); enzyme: oleoyl-CoA: lysophosphatidate acyltransferase (LOA1, ALE1, TGL4, SLC1, TGL5)
4. Transport: PA(15:1(9Z)/16:1(9Z)) [Mitochondrial Outer Membrane] => PA(15:1(9Z)/16:1(9Z)) [Inner Membrane]; transporter: Ups1/Mdm35p heterodimer (UPS1, MDM35)
5. Transport: PA(15:1(9Z)/16:1(9Z)) [Endoplasmic Reticulum] => PA(15:1(9Z)/16:1(9Z)) [Mitochondrial Outer Membrane]; transporter: ERMES COMPLEX (MMM1, MDM12, MDM10, MDM34)
6. Cytidine triphosphate + Hydrogen Ion + PA(15:1(9Z)/16:1(9Z)) => Pyrophosphate + CDP-DG(15:1(9Z)/16:1(9Z)); enzyme: Phosphatidate cytidylyltransferase (CDS1, TAM41); EC 2.7.7.41
7. CDP-DG(15:1(9Z)/16:1(9Z)) + Glycerol 3-phosphate => Cytidine monophosphate + PGP(15:1(9Z)/16:1(9Z)) + Hydrogen Ion; enzyme: CDP-diacylglycerol--glycerol-3-phosphate 3-phosphatidyltransferase (PGS1); EC 2.7.8.5
8. Water + PGP(15:1(9Z)/16:1(9Z)) => PG(15:1(9Z)/16:1(9Z)) + Phosphate; enzyme: Phosphatidylglycerophosphatase GEP4, mitochondrial (GEP4); EC 3.1.3.27
9. CDP-DG(15:1(11Z)/16:1(9Z)) + PG(15:1(9Z)/16:1(9Z)) => Cytidine monophosphate + CL(15:1(9Z)/16:1(9Z)/15:1(11Z)/16:1(9Z)) + Hydrogen Ion; enzyme: Cardiolipin synthase (CMP-forming) (CRD1); EC 2.7.8.41
10. CL(15:1(9Z)/16:1(9Z)/15:1(11Z)/16:1(9Z)) => CL(15:1(9Z)/16:1(9Z)/15:1(11Z)/16:1(9Z)) (the change is not specified)
11. CL(15:1(9Z)/16:1(9Z)/15:1(11Z)/16:1(9Z)) => 1-MLCL(0:0/16:0/16:0/16:0); enzyme: lipase Cldp1 (CENPK1137D_3078)
12. 1-MLCL(0:0/16:0/16:0/16:0) => 2-MLCL(16:0/16:0/16:0/0:0)
13. 2-MLCL(16:0/16:0/16:0/0:0) => 2-MLCL(16:0/16:0/16:0/0:0) (the change is not specified)
14. 2-MLCL(16:0/16:0/16:0/0:0) => CL(15:1(9Z)/16:1(9Z)/15:1(11Z)/16:1(9Z)); enzyme: transacylase Taz1p (CENPK1137D_1833)

Proteins
Glycerol-3-phosphate O-acyltransferase 2 (GPT2, P36148); Glycerol-3-phosphate O-acyltransferase 1 (SCT1, P32784); acyl-CoA:lyso-phospholipid acyltransferase (ALE1, Q08548); Probable 1-acyl-sn-glycerol-3-phosphate acyltransferase (SLC1, P33333); Lipase 4 (TGL4, P36165); Lysophosphatidic acid:oleoyl-CoA acyltransferase 1 (LOA1, Q06508); Lipase 5 (TGL5, Q12043); CDP-diacylglycerol--glycerol-3-phosphate 3-phosphatidyltransferase (PGS1, P25578); Phosphatidate cytidylyltransferase, mitochondrial (TAM41, P53230); Phosphatidylglycerophosphatase GEP4, mitochondrial (GEP4, P38812); Protein UPS1, mitochondrial (UPS1, Q05776); Mitochondrial distribution and morphology protein 34 (MDM34, P53083); Phosphatidate cytidylyltransferase (CDS1, P38221); Mitochondrial distribution and morphology protein 35 (MDM35, O60200); Maintenance of mitochondrial morphology protein 1 (MMM1, P41800); Mitochondrial distribution and morphology protein 10 (MDM10, P18409); Mitochondrial distribution and morphology protein 12 (MDM12, Q92328); Cardiolipin synthase (CMP-forming) (CRD1, Q07560); lipase Cldp1 (CENPK1137D_3078, N1P9W4); transacylase Taz1p (CENPK1137D_1833, N1NWI7)

Metabolites
(2E)-Hexadecenoyl-CoA; 1-MLCL(0:0/16:0/16:0/16:0); 1-palmitoylglycerol 3-phosphate; 2-MLCL(16:0/16:0/16:0/0:0); CDP-DG(15:1(11Z)/16:1(9Z)); CDP-DG(15:1(9Z)/16:1(9Z)); CL(15:1(9Z)/16:1(9Z)/15:1(11Z)/16:1(9Z)); Coenzyme A; Cytidine monophosphate; Cytidine triphosphate; Glycerol 3-phosphate; Glycerone phosphate; Hydrogen Ion; NADP; NADPH; PA(15:1(9Z)/16:1(9Z)); PG(15:1(9Z)/16:1(9Z)); PGP(15:1(9Z)/16:1(9Z)); Palmityl-CoA; Phosphate; Pyrophosphate; Water

Description
The biosynthesis of cardiolipin (CL) begins in the endoplasmic reticulum. Glycerone phosphate interacts with an NADPH resulting in the release of NADP and glycerol 3-phosphate. Glycerol 3-phosphate reacts with glycerol-3-phosphate O-acyltransferase resulting in the release of 1-acyl-sn-glycerol 3-phosphate (lysophosphatidic acid or LysoPA). The resulting compound reacts with an acyl-CoA via lysophosphatidate acyltransferase, resulting in the release of a phosphatidic acid (PA or 1,2-diacyl-sn-glycerol 3-phosphate). Phosphatidic acid is transported to the mitochondrial outer membrane. Once in, it gets transported into the mitochondrial inner membrane. The phosphatidic acid reacts with cytidine triphosphate through a phosphatidate cytidyltransferase resulting in the release of a CDP-diacylglycerol (CDP-DG). The resulting compound reacts with a glycerol 3-phosphate through a CDP-diacylglycerol-glycerol-3-phosphate 3-phosphatidyltransferase resulting in the release of cytidine monophosphate and phosphatidylglycerophosphate (PGP). PGP reacts with phosphatidylglycerophosphatase GEP4 resulting in the release of phosphatidylglycerol (PG). PG reacts with a CDP-DG through a cardiolipin synthase resulting in the release of CL and cytidine monophosphate. Cardiolipin remodelling begins with the removal of an acyl chain to form 1-monolysocardiolipin (1-MLCL) via the lipase Cld1p. This is followed by the enzyme Taz1p transferring an acyl chain from a phospholipid (e.g. phosphatidylcholine) to reform cardiolipin.